Reactions with no subsystem in Pantoea sp. 3.5.1
Subsystem of Pantoea_sp_3_5_1 (RamanLab/Metabolic-Modelling-of-the-ISS-Microbiome), a genome-scale metabolic model of Pantoea sp. 3.5.1. It holds 148 reactions and 49 genes.

1. FACOAL160(ISO) (rxn05250_c0), EC 6.2.1.3
   ATP + CoA + fa6 → PPi + AMP + fa6coa  (cytosol)
   Genes: EP46_03970

2. 14-methyl-pentadecanoyl-ACP:[acyl-carrier-protein] transferase (rxn05456_c0), EC 2.3.1.0
   CoA + 2 H+ + 14-methyl-pentadecanoyl-ACP ⇌ fa6coa + ACP  (cytosol)
   Genes: EP46_07060

3. [Acyl-carrier-protein] acetyltransferase (rxn05457_c0)
   CoA + Myristoyl-ACP ⇌ Myristoyl-CoA + ACP  (cytosol)
   Genes: EP46_07060

4. stearyl-ACP:[acyl-carrier-protein] transferase (rxn05459_c0), EC 2.3.1.3
   CoA + H+ + Octodecanoyl-ACP ⇌ strcoa + ACP  (cytosol)
   Genes: EP46_07060

5. 13-methyl-tetra-decanoyl-ACP:[acyl-carrier-protein] transferase (rxn05453_c0), EC 2.3.1.0
   CoA + 2 H+ + 13-methyl-tetra-decanoyl-ACP ⇌ fa3coa + ACP  (cytosol)
   Genes: EP46_07060

6. 2-methylbutanoyl-CoA:[acyl-carrier-protein] transferase (rxn05358_c0), EC 2.3.1.0
   2-Methylbutyryl-CoA + ACP ⇌ CoA + H+ + 2-methylbutyryl-ACP  (cytosol)
   Genes: EP46_07060

7. 4-methyl-3-oxo-hexanoyl-ACP:malonyl-[acyl-carrier-protein] C-acyltransferase (decarboxylating) (rxn05359_c0), EC 2.3.1.0
   Malonyl-acyl-carrierprotein- + 2-methylbutyryl-ACP → CO2 + ACP + 4-methyl-3-oxo-hexanoyl-ACP  (cytosol)
   Genes: EP46_07045 and EP46_07065

8. 2-methylpropionyl-CoA:[acyl-carrier-protein] transferase (rxn05408_c0), EC 2.3.1.0
   Isobutyryl-CoA + ACP ⇌ CoA + H+ + isobutyryl-ACP  (cytosol)
   Genes: EP46_07060

9. 2-methylpropionyl-ACP:malonyl-[acyl-carrier-protein] C-acyltransferase (decarboxylating) (rxn05409_c0), EC 2.3.1.0
   Malonyl-acyl-carrierprotein- + isobutyryl-ACP → CO2 + ACP + 4-methyl-3-oxo-pentanoyl-ACP  (cytosol)
   Genes: EP46_07045 and EP46_07065

10. 14-methyl-hexa-decanoyl-ACP:[acyl-carrier-protein] transferase (rxn05452_c0), EC 2.3.1.0
   CoA + 2 H+ + 14-methyl-hexa-decanoyl-ACP ⇌ fa12coa + ACP  (cytosol)
   Genes: EP46_07060

11. anteisoheptadecanoyl-1-acylglycerol-3-phosphate O-acyltransferase (rxn10215_c0), EC 2.3.1.51
   1-anteisoheptadecanoyl-sn-glycerol 3-phosphate + fa12coa → CoA + 1,2-dianteisoheptadecanoyl-sn-glycerol 3-phosphate + H+  (cytosol)

12. anteisoheptadecanoyl-phosphatidate cytidylyltransferase (rxn10221_c0), EC 2.7.7.41
   CTP + 1,2-dianteisoheptadecanoyl-sn-glycerol 3-phosphate → PPi + H+ + CDP-1,2-dianteisoheptadecanoylglycerol  (cytosol)

13. anteisoheptadecanoyl-CDPdiacylglycerol-serine O-phosphatidyltransferase (rxn10227_c0), EC 2.7.8.8
   L-Serine + CDP-1,2-dianteisoheptadecanoylglycerol → CMP + 2 H+ + Dianteisoheptadecanoylphosphatidylserine  (cytosol)
   Genes: EP46_00025

14. anteisoheptadecanoyl-phosphatidylserine decarboxylase (rxn10233_c0), EC 4.1.1.65
   2 H+ + Dianteisoheptadecanoylphosphatidylserine → Dianteisoheptadecanoylphosphatidylethanolamine + CO2  (cytosol)

15. GramNegativeBiomass auto biomass (bio1_biomass)
   40.1102 ATP + 0.427934 L-Alanine + 0.00309647 GSH + 0.00309647 S-Adenosyl-L-methionine + 0.00309647 Siroheme + 0.00309647 Cu2+ + 0.00309647 Putrescine + 0.00309647 CoA + 0.50987 Glycine + 0.241799 L-Isoleucine + 0.00309647 Mn2+ + 0.00309647 TPP + 0.0250106 core oligosaccharide lipid A + 0.010648 Dianteisoheptadecanoylphosphatidylglycerol + 0.00309647 2-Demethylmenaquinone 8 + 0.0320248 dGTP + 0.200831 L-Asparagine + 35.5403 H2O + 0.00309647 Ca2+ + 0.00309647 Mg + 0.211073 L-Threonine + 0.127801 L-Methionine + 0.246697 L-Arginine + 0.00309647 Co2+ + 0.00309647 Pyridoxal phosphate + 0.219088 L-Glutamate + 0.219088 L-Glutamine + 0.0250106 Peptidoglycan polymer (n subunits) + 0.00309647 Riboflavin + 0.352233 L-Valine + 0.010648 Diisoheptadecanoylphosphatidylethanolamine + 0.00309647 Sulfate + Protein biosynthesis + 0.0472019 L-Tryptophan + 0.00309647 Cl- + 0.010648 Diisoheptadecanoylphosphatidylglycerol + 0.00309647 ACP + 0.010648 Dianteisoheptadecanoylphosphatidylethanolamine + 0.0250106 Bactoprenyl diphosphate + 0.00309647 Tetrahydrofolate + 0.154519 L-Phenylalanine + 0.00309647 Calomide + 0.00309647 fe3 + 0.120677 L-Tyrosine + 0.00309647 K+ + 0.00309647 Menaquinone 8 + 0.179456 L-Serine + 0.0761465 L-Cysteine + 0.135407 GTP + 0.00309647 NADP + 0.00309647 Fe2+ + 0.00309647 10-Formyltetrahydrofolate + 0.00309647 Spermidine + 0.0320248 dCTP + 0.00309647 Zn2+ + 0.010648 Isoheptadecanoylcardiolipin (B. subtilis) + 0.0841036 CTP + 0.010648 phosphatidylethanolamine dioctadecanoyl + 0.0792636 L-Histidine + 0.00309647 NAD + 0.010648 Stearoylcardiolipin (B. subtilis) + 0.184355 L-Proline + 0.0908319 UTP + 0.010648 Anteisoheptadecanoylcardiolipin (B. subtilis) + 0.200831 L-Aspartate + 0.00309647 Heme + RNA transcription + 0.375389 L-Leucine + 0.00309647 Ubiquinone-8 + 0.010648 Phosphatidylglycerol dioctadecanoyl + 0.00309647 FAD + 0.285438 L-Lysine + DNA replication + 0.00309647 5-Methyltetrahydrofolate → 0.00309647 Dimethylbenzimidazole + 0.00309647 apo-ACP + 40 ADP + 0.0250106 Peptidoglycan polymer (n-1 subunits) + 0.00309647 Cobinamide + 39.9969 Phosphate + Biomass + 40 H+ + 0.484568 PPi  (cytosol)

16. Teichoic acid (glucose substituted) export (rxn10195_c0), EC 3.6.3.40
   Prenol-45n teichoic acid-glucose substituted + Peptidoglycan polymer (n-1 subunits) ⇌ H+ + Undecaprenylphosphate + glycerol teichoic acid (n=45), linked, glucose substituted  (cytosol)
   Genes: EP46_02305

17. Teichoic acid (unsubstituted) export (rxn10194_c0), EC 3.6.3.40
   Prenol-45n teichoic acid + Peptidoglycan polymer (n-1 subunits) ⇌ H+ + Undecaprenylphosphate + glycerol teichoic acid (n=45), linked, unsubstituted  (cytosol)
   Genes: EP46_02305

18. Teichoic acid (D-alanine substituted) export (rxn10196_c0), EC 3.6.3.40
   Prenol-45n teichoic acid-alanine substituted + Peptidoglycan polymer (n-1 subunits) ⇌ H+ + Undecaprenylphosphate + glycerol teichoic acid (n=45), linked, D-ala substituted  (cytosol)
   Genes: EP46_02305

19. Peptidoglycan subunit synthesis (rxn10199_c0)
   Peptidoglycan polymer (n-1 subunits) + Undecaprenyl-diphospho-N-acetylmuramoyl--N-acetylglucosamine-L-ala-D-glu-meso-2-6-diaminopimeloyl-D-ala-D-ala → Bactoprenyl diphosphate + Peptidoglycan polymer (n subunits)  (cytosol)

20. anteisoheptadecanoyl-CDPdiacylglycerol:sn-glycerol-3-phosphate 3-phosphatidyltransferase (rxn10260_c0), EC 2.7.8.5
   Glycerol-3-phosphate + CDP-1,2-dianteisoheptadecanoylglycerol ⇌ CMP + Dianteisoheptadecanoylphosphatidylglycerophosphate  (cytosol)
   Genes: EP46_07445

21. anteisoheptadecanoyl-Phosphatidylglycerophosphate phosphohydrolase (rxn10266_c0), EC 3.1.3.27
   H2O + Dianteisoheptadecanoylphosphatidylglycerophosphate → Phosphate + H+ + Dianteisoheptadecanoylphosphatidylglycerol  (cytosol)
   Genes: EP46_09970 or EP46_04390

22. anteisoheptadecanoyl-cardiolipin synthase (rxn10338_c0)
   2 Dianteisoheptadecanoylphosphatidylglycerol → Glycerol + Anteisoheptadecanoylcardiolipin (B. subtilis)  (cytosol)

23. anteisoheptadecanoyl-glycerol-3-phosphate O-acyltransferase (rxn10206_c0), EC 2.3.1.15
   Glycerol-3-phosphate + fa12coa → 1-anteisoheptadecanoyl-sn-glycerol 3-phosphate + CoA  (cytosol)

24. 12-methyl-tetra-decanoyl-ACP:[acyl-carrier-protein] transferase (rxn05451_c0), EC 2.3.1.0
   CoA + 2 H+ + 12-methyl-tetra-decanoyl-ACP ⇌ fa4coa + ACP  (cytosol)
   Genes: EP46_07060

25. 12-methyl-tridecanoyl-ACP:[acyl-carrier-protein] transferase (rxn05455_c0), EC 2.3.1.0
   CoA + 2 H+ + 12-methyl-tridecanoyl-ACP ⇌ fa1coa + ACP  (cytosol)
   Genes: EP46_07060

26. 15-methyl-hexa-decanoyl-ACP:[acyl-carrier-protein] transferase (rxn05454_c0), EC 2.3.1.0
   CoA + 2 H+ + 15-methyl-hexa-decanoyl-ACP ⇌ fa11coa + ACP  (cytosol)
   Genes: EP46_07060

27. isoheptadecanoyl-1-acylglycerol-3-phosphate O-acyltransferase (rxn10214_c0), EC 2.3.1.51
   fa11coa + 1-isoheptadecanoyl-sn-glycerol 3-phosphate → 1,2-diisoheptadecanoyl-sn-glycerol 3-phosphate + H+ + CoA  (cytosol)

28. isoheptadecanoyl-phosphatidate cytidylyltransferase (rxn10220_c0), EC 2.7.7.41
   1,2-diisoheptadecanoyl-sn-glycerol 3-phosphate + CTP → CDP-1,2-diisoheptadecanoylglycerol + PPi + H+  (cytosol)

29. isoheptadecanoyl-CDPdiacylglycerol-serine O-phosphatidyltransferase (rxn10226_c0), EC 2.7.8.8
   L-Serine + CDP-1,2-diisoheptadecanoylglycerol → CMP + 2 H+ + Diisoheptadecanoylphosphatidylserine  (cytosol)
   Genes: EP46_00025

30. isoheptadecanoyl-phosphatidylserine decarboxylase (rxn10232_c0), EC 4.1.1.65
   Diisoheptadecanoylphosphatidylserine + 2 H+ → CO2 + Diisoheptadecanoylphosphatidylethanolamine  (cytosol)

31. isoheptadecanoyl-CDPdiacylglycerol:sn-glycerol-3-phosphate 3-phosphatidyltransferase (rxn10259_c0), EC 2.7.8.5
   Glycerol-3-phosphate + CDP-1,2-diisoheptadecanoylglycerol ⇌ CMP + Diisoheptadecanoylphosphatidylglycerophosphate  (cytosol)
   Genes: EP46_07445

32. isoheptadecanoyl-Phosphatidylglycerophosphate phosphohydrolase (rxn10265_c0), EC 3.1.3.27
   H2O + Diisoheptadecanoylphosphatidylglycerophosphate → Phosphate + H+ + Diisoheptadecanoylphosphatidylglycerol  (cytosol)
   Genes: EP46_09970 or EP46_04390

33. isoheptadecanoyl-cardiolipin synthase (rxn10337_c0)
   2 Diisoheptadecanoylphosphatidylglycerol → Glycerol + Isoheptadecanoylcardiolipin (B. subtilis)  (cytosol)

34. isoheptadecanoyl-glycerol-3-phosphate O-acyltransferase (rxn10205_c0), EC 2.3.1.15
   Glycerol-3-phosphate + fa11coa → CoA + 1-isoheptadecanoyl-sn-glycerol 3-phosphate  (cytosol)

35. 3-methylbutanoyl-CoA:[acyl-carrier-protein] transferase (rxn05383_c0), EC 2.3.1.0
   Isovaleryl-CoA + ACP ⇌ CoA + H+ + isovaleryl-ACP  (cytosol)
   Genes: EP46_07060

36. 3-methylbutanoyl-ACP:malonyl-[acyl-carrier-protein] C-acyltransferase (decarboxylating) (rxn05384_c0), EC 2.3.1.0
   Malonyl-acyl-carrierprotein- + isovaleryl-ACP → CO2 + ACP + 5-methyl-3-oxo-hexanoyl-ACP  (cytosol)
   Genes: EP46_07045 and EP46_07065

37. 5-methyl-3-oxo-hexanoyl-ACP:NADP+ oxidoreductase (rxn05385_c0), EC 1.1.1.0
   NADPH + 5-methyl-3-oxo-hexanoyl-ACP + H+ → NADP + 5-methyl-3-hydroxy-hexanoyl-ACP  (cytosol)

38. 5-methyl-3-hydroxy-hexanoyl-ACP hydro-lyase (rxn05386_c0), EC 4.2.1.0
   5-methyl-3-hydroxy-hexanoyl-ACP → 5-methyl-trans-hex-2-enoyl-ACP + H2O  (cytosol)

39. 5-methyl-trans-hex-2-enoyl-ACP:NAD+ oxidoreductase (A-specific) (rxn05439_c0), EC 1.3.1.0
   NADH + H+ + 5-methyl-trans-hex-2-enoyl-ACP → NAD + 5-methyl-hexanoyl-ACP  (cytosol)
   Genes: EP46_04630

40. 5-methyl-hexanoyl-ACP:malonyl-[acyl-carrier-protein] C-acyltransferase (decarboxylating) (rxn05388_c0), EC 2.3.1.0
   Malonyl-acyl-carrierprotein- + 5-methyl-hexanoyl-ACP → CO2 + ACP + 7-methyl-3-oxo-octanoyl-ACP  (cytosol)
   Genes: EP46_07045 and EP46_07065

41. 7-methyl-3-oxo-octanoyl-ACP:NADP+ oxidoreductase (rxn05389_c0), EC 1.1.1.0
   H+ + NADPH + 7-methyl-3-oxo-octanoyl-ACP → 7-methyl-3-hydroxy-octanoyl-ACP + NADP  (cytosol)

42. 7-methyl-3-hydroxy-octanoyl-ACP hydro-lyase (rxn05390_c0), EC 4.2.1.0
   7-methyl-3-hydroxy-octanoyl-ACP → 7-methyl-trans-oct-2-enoyl-ACP + H2O  (cytosol)

43. 7-methyl-trans-oct-2-enoyl-ACP:NAD+ oxidoreductase (A-specific) (rxn05440_c0), EC 1.3.1.0
   NADH + H+ + 7-methyl-trans-oct-2-enoyl-ACP → NAD + 7-methyl-octanoyl-ACP  (cytosol)
   Genes: EP46_04630

44. 7-methyl-octanoyl-ACP:malonyl-[acyl-carrier-protein] C-acyltransferase (decarboxylating) (rxn05392_c0), EC 2.3.1.0
   Malonyl-acyl-carrierprotein- + 7-methyl-octanoyl-ACP → CO2 + ACP + 9-methyl-3-oxo-decanoyl-ACP  (cytosol)
   Genes: EP46_07045 and EP46_07065

45. 9-methyl-3-oxo-decanoyl-ACP:NADP+ oxidoreductase (rxn05393_c0), EC 1.1.1.0
   H+ + 9-methyl-3-oxo-decanoyl-ACP + NADPH → NADP + 9-methyl-3-hydroxy-decanoyl-ACP  (cytosol)

46. 9-methyl-3-hydroxy-decanoyl-ACP hydro-lyase (rxn05394_c0), EC 4.2.1.0
   9-methyl-3-hydroxy-decanoyl-ACP → 9-methyl-trans-dec-2-enoyl-ACP + H2O  (cytosol)

47. 9-methyl-trans-dec-2-enoyl-ACP:NAD+ oxidoreductase (A-specific) (rxn05441_c0), EC 1.3.1.0
   NADH + H+ + 9-methyl-trans-dec-2-enoyl-ACP → NAD + 9-methyl-decanoyl-ACP  (cytosol)
   Genes: EP46_04630

48. 9-methyl-decanoyl-ACP:malonyl-[acyl-carrier-protein] C-acyltransferase (decarboxylating) (rxn05396_c0), EC 2.3.1.0
   Malonyl-acyl-carrierprotein- + 9-methyl-decanoyl-ACP → CO2 + ACP + 11-methyl-3-oxo-dodecanoyl-ACP  (cytosol)
   Genes: EP46_07045 and EP46_07065

49. 11-methyl-3-oxo-dodecanoyl-ACP:NADP+ oxidoreductase (rxn05397_c0), EC 1.1.1.0
   H+ + NADPH + 11-methyl-3-oxo-dodecanoyl-ACP → 11-methyl-3-hydroxy-dodecanoyl-ACP + NADP  (cytosol)

50. 11-methyl-3-hydroxy-dodecanoyl-ACP hydro-lyase (rxn05398_c0), EC 4.2.1.0
   11-methyl-3-hydroxy-dodecanoyl-ACP → H2O + 11-methyl-trans-dodec-2-enoyl-ACP  (cytosol)

51. 11-methyl-trans-dodec-2-enoyl-ACP:NAD+ oxidoreductase (A-specific) (rxn05442_c0), EC 1.3.1.0
   NADH + H+ + 11-methyl-trans-dodec-2-enoyl-ACP → NAD + 11-methyl-dodecanoyl-ACP  (cytosol)
   Genes: EP46_04630

52. 11-methyl-dodecanoyl-ACP:malonyl-[acyl-carrier-protein] C-acyltransferase (decarboxylating) (rxn05400_c0), EC 2.3.1.0
   Malonyl-acyl-carrierprotein- + 11-methyl-dodecanoyl-ACP → CO2 + ACP + 13-methyl-3-oxo-tetra-decanoyl-ACP  (cytosol)
   Genes: EP46_07045 and EP46_07065

53. 13-methyl-3-oxo-tetra-decanoyl-ACP:NADP+ oxidoreductase (rxn05401_c0), EC 1.1.1.0
   H+ + NADPH + 13-methyl-3-oxo-tetra-decanoyl-ACP → 13-methyl-3-hydroxy-tetra-decanoyl-ACP + NADP  (cytosol)

54. 13-methyl-3-hydroxy-tetra-decanoyl-ACP hydro-lyase (rxn05402_c0), EC 4.2.1.0
   13-methyl-3-hydroxy-tetra-decanoyl-ACP → 13-methyl-trans-tetra-dec-2-enoyl-ACP + H2O  (cytosol)

55. 13-methyl-trans-tetra-dec-2-enoyl-ACP:NAD+ oxidoreductase (A-specific) (rxn05443_c0), EC 1.3.1.0
   NADH + H+ + 13-methyl-trans-tetra-dec-2-enoyl-ACP → NAD + 13-methyl-tetra-decanoyl-ACP  (cytosol)
   Genes: EP46_04630

56. 13-methyl-tetra-decanoyl-ACP:malonyl-[acyl-carrier-protein] C-acyltransferase (decarboxylating) (rxn05404_c0), EC 2.3.1.0
   Malonyl-acyl-carrierprotein- + 13-methyl-tetra-decanoyl-ACP → CO2 + ACP + 15-methyl-3-oxo-hexa-decanoyl-ACP  (cytosol)
   Genes: EP46_07045 and EP46_07065

57. 15-methyl-3-oxo-hexa-decanoyl-ACP:NADP+ oxidoreductase (rxn05405_c0), EC 1.1.1.0
   15-methyl-3-oxo-hexa-decanoyl-ACP + NADPH + H+ → 15-methyl-3-hydroxy-hexa-decanoyl-ACP + NADP  (cytosol)

58. 15-methyl-3-hydroxy-hexa-decanoyl-ACP hydro-lyase (rxn05406_c0), EC 4.2.1.0
   15-methyl-3-hydroxy-hexa-decanoyl-ACP → H2O + 15-methyl-trans-hexa-dec-2-enoyl-ACP  (cytosol)

59. 15-methyl-trans-hexa-dec-2-enoyl-ACP:NAD+ oxidoreductase (A-specific) (rxn05444_c0), EC 1.3.1.0
   NADH + H+ + 15-methyl-trans-hexa-dec-2-enoyl-ACP → NAD + 15-methyl-hexa-decanoyl-ACP  (cytosol)
   Genes: EP46_04630

60. 4-methyl-3-oxo-hexanoyl-ACP:NADP+ oxidoreductase (rxn05360_c0), EC 1.1.1.0
   4-methyl-3-oxo-hexanoyl-ACP + H+ + NADPH → 4-methyl-3-hydroxy-hexanoyl-ACP + NADP  (cytosol)

61. 4-methyl-3-hydroxy-hexanoyl-ACP hydro-lyase (rxn05361_c0), EC 4.2.1.0
   4-methyl-3-hydroxy-hexanoyl-ACP → H2O + 4-methyl-trans-hex-2-enoyl-ACP  (cytosol)

62. 4-methyl-trans-hex-2-enoyl-ACP:NAD+ oxidoreductase (A-specific) (rxn05433_c0), EC 1.3.1.0
   NADH + H+ + 4-methyl-trans-hex-2-enoyl-ACP → NAD + 4-methyl-hexanoyl-ACP  (cytosol)
   Genes: EP46_04630

63. 4-methyl-hexanoyl-ACP:malonyl-[acyl-carrier-protein] C-acyltransferase (decarboxylating) (rxn05363_c0), EC 2.3.1.0
   Malonyl-acyl-carrierprotein- + 4-methyl-hexanoyl-ACP → CO2 + ACP + 6-methyl-3-oxo-octanoyl-ACP  (cytosol)
   Genes: EP46_07045 and EP46_07065

64. 6-methyl-3-oxo-octanoyl-ACP:NADP+ oxidoreductase (rxn05364_c0), EC 1.1.1.0
   H+ + 6-methyl-3-oxo-octanoyl-ACP + NADPH → NADP + 6-methyl-3-hydroxy-octanoyl-ACP  (cytosol)

65. 6-methyl-3-hydroxy-octanoyl-ACP hydro-lyase (rxn05365_c0), EC 4.2.1.0
   6-methyl-3-hydroxy-octanoyl-ACP → 6-methyl-trans-oct-2-enoyl-ACP + H2O  (cytosol)

66. 6-methyl-trans-oct-2-enoyl-ACP:NAD+ oxidoreductase (A-specific) (rxn05434_c0), EC 1.3.1.0
   NADH + H+ + 6-methyl-trans-oct-2-enoyl-ACP → NAD + 6-methyl-octanoyl-ACP  (cytosol)
   Genes: EP46_04630

67. 6-methyl-octanoyl-ACP:malonyl-[acyl-carrier-protein] C-acyltransferase (decarboxylating) (rxn05367_c0), EC 2.3.1.0
   Malonyl-acyl-carrierprotein- + 6-methyl-octanoyl-ACP → CO2 + ACP + 8-methyl-3-oxo-decanoyl-ACP  (cytosol)
   Genes: EP46_07045 and EP46_07065

68. 8-methyl-3-oxo-decanoyl-ACP:NADP+ oxidoreductase (rxn05368_c0), EC 1.1.1.0
   8-methyl-3-oxo-decanoyl-ACP + H+ + NADPH → NADP + 8-methyl-3-hydroxy-decanoyl-ACP  (cytosol)

69. 8-methyl-3-hydroxy-decanoyl-ACP hydro-lyase (rxn05369_c0), EC 4.2.1.0
   8-methyl-3-hydroxy-decanoyl-ACP → H2O + 8-methyl-trans-dec-2-enoyl-ACP  (cytosol)

70. 8-methyl-trans-dec-2-enoyl-ACP:NAD+ oxidoreductase (A-specific) (rxn05435_c0), EC 1.3.1.0
   NADH + H+ + 8-methyl-trans-dec-2-enoyl-ACP → NAD + 8-methyl-decanoyl-ACP  (cytosol)
   Genes: EP46_04630

71. 8-methyl-decanoyl-ACP:malonyl-[acyl-carrier-protein] C-acyltransferase (decarboxylating) (rxn05371_c0), EC 2.3.1.0
   Malonyl-acyl-carrierprotein- + 8-methyl-decanoyl-ACP → CO2 + ACP + 10-methyl-3-oxo-dodecanoyl-ACP  (cytosol)
   Genes: EP46_07045 and EP46_07065

72. 10-methyl-3-oxo-dodecanoyl-ACP:NADP+ oxidoreductase (rxn05372_c0), EC 1.1.1.0
   NADPH + H+ + 10-methyl-3-oxo-dodecanoyl-ACP → NADP + 10-methyl-3-hydroxy-dodecanoyl-ACP  (cytosol)

73. 10-methyl-3-hydroxy-dodecanoyl-ACP hydro-lyase (rxn05373_c0), EC 4.2.1.0
   10-methyl-3-hydroxy-dodecanoyl-ACP → 10-methyl-trans-dodec-2-enoyl-ACP + H2O  (cytosol)

74. 10-methyl-trans-dodec-2-enoyl-ACP:NAD+ oxidoreductase (A-specific) (rxn05436_c0), EC 1.3.1.0
   NADH + H+ + 10-methyl-trans-dodec-2-enoyl-ACP → NAD + 10-methyl-dodecanoyl-ACP  (cytosol)
   Genes: EP46_04630

75. 10-methyl-dodecanoyl-ACP:malonyl-[acyl-carrier-protein] C-acyltransferase (decarboxylating) (rxn05375_c0), EC 2.3.1.0
   Malonyl-acyl-carrierprotein- + 10-methyl-dodecanoyl-ACP → CO2 + ACP + 12-methyl-3-oxo-tetra-decanoyl-ACP  (cytosol)
   Genes: EP46_07045 and EP46_07065

76. 12-methyl-3-oxo-tetra-decanoyl-ACP:NADP+ oxidoreductase (rxn05376_c0), EC 1.1.1.0
   12-methyl-3-oxo-tetra-decanoyl-ACP + H+ + NADPH → NADP + 12-methyl-3-hydroxy-tetra-decanoyl-ACP  (cytosol)

77. 12-methyl-3-hydroxy-tetra-decanoyl-ACP hydro-lyase (rxn05377_c0), EC 4.2.1.0
   12-methyl-3-hydroxy-tetra-decanoyl-ACP → 12-methyl-trans-tetra-dec-2-enoyl-ACP + H2O  (cytosol)

78. 12-methyl-trans-tetra-dec-2-enoyl-ACP:NAD+ oxidoreductase (A-specific) (rxn05437_c0), EC 1.3.1.0
   NADH + H+ + 12-methyl-trans-tetra-dec-2-enoyl-ACP → NAD + 12-methyl-tetra-decanoyl-ACP  (cytosol)
   Genes: EP46_04630

79. 12-methyl-tetra-decanoyl-ACP:malonyl-[acyl-carrier-protein] C-acyltransferase (decarboxylating) (rxn05379_c0), EC 2.3.1.0
   Malonyl-acyl-carrierprotein- + 12-methyl-tetra-decanoyl-ACP → CO2 + ACP + 14-methyl-3-oxo-hexa-decanoyl-ACP  (cytosol)
   Genes: EP46_07045 and EP46_07065

80. 14-methyl-3-oxo-hexa-decanoyl-ACP:NADP+ oxidoreductase (rxn05380_c0), EC 1.1.1.0
   NADPH + H+ + 14-methyl-3-oxo-hexa-decanoyl-ACP → NADP + 14-methyl-3-hydroxy-hexa-decanoyl-ACP  (cytosol)

81. 14-methyl-3-hydroxy-hexa-decanoyl-ACP hydro-lyase (rxn05381_c0), EC 4.2.1.0
   14-methyl-3-hydroxy-hexa-decanoyl-ACP → 14-methyl-trans-hexa-dec-2-enoyl-ACP + H2O  (cytosol)

82. 14-methyl-trans-hexa-dec-2-enoyl-ACP:NAD+ oxidoreductase (A-specific) (rxn05438_c0), EC 1.3.1.0
   NADH + H+ + 14-methyl-trans-hexa-dec-2-enoyl-ACP → NAD + 14-methyl-hexa-decanoyl-ACP  (cytosol)
   Genes: EP46_04630

83. DNA replication (rxn13783_c0)
   → DNA replication  (cytosol)
   Genes: EP46_09075 and EP46_04370 and EP46_07025 and EP46_01715 and EP46_09705

84. isohexadecanoyl-CDPdiacylglycerol-serine O-phosphatidyltransferase (rxn10231_c0), EC 2.7.8.8
   L-Serine + CDP-1,2-diisohexadecanoylglycerol → CMP + 2 H+ + Diisohexadecanoylphosphatidylserine  (cytosol)
   Genes: EP46_00025

85. isotetradecanoyl-CDPdiacylglycerol-serine O-phosphatidyltransferase (rxn10228_c0), EC 2.7.8.8
   L-Serine + CDP-1,2-diisotetradecanoylglycerol → CMP + 2 H+ + Diisotetradecanoylphosphatidylserine  (cytosol)
   Genes: EP46_00025

86. Gly-Phe aminopeptidase (rxn12846_c0), EC 3.4.11.2
   H2O + Gly-Phe ⇌ Glycine + L-Phenylalanine  (cytosol)
   Genes: EP46_07730 or EP46_08140 or EP46_00640 or EP46_08140

87. aminopeptidase (rxn12641_c0), EC 3.4.13.18
   H2O + L-alanylglycine ⇌ Glycine + L-Alanine  (cytosol)
   Genes: EP46_07730 or EP46_08140 or EP46_00640 or EP46_08140

88. Gly-Try aminopeptidase (rxn12847_c0), EC 3.4.11.2
   H2O + Gly-Tyr ⇌ Glycine + L-Tyrosine  (cytosol)
   Genes: EP46_07730 or EP46_08140 or EP46_00640 or EP46_08140

89. aminopeptidase (rxn12646_c0), EC 3.4.13.18
   H2O + Gly-Gln ⇌ Glycine + L-Glutamine  (cytosol)
   Genes: EP46_07730 or EP46_08140 or EP46_00640 or EP46_08140

90. Gly-Cys aminopeptidase (rxn12844_c0), EC 3.4.11.2
   H2O + Gly-Cys ⇌ Glycine + L-Cysteine  (cytosol)
   Genes: EP46_07730 or EP46_08140 or EP46_00640 or EP46_08140

91. Gly-Leu aminopeptidase (rxn12845_c0), EC 3.4.11.2
   H2O + Gly-Leu ⇌ Glycine + L-Leucine  (cytosol)
   Genes: EP46_07730 or EP46_08140 or EP46_00640 or EP46_08140

92. aminopeptidase (rxn12635_c0), EC 3.4.13.18
   H2O + Gly-Met ⇌ Glycine + L-Methionine  (cytosol)
   Genes: EP46_07730 or EP46_08140 or EP46_00640 or EP46_08140

93. methionyl aminopeptidase (rxn12645_c0)
   H2O + gly-asn-L ⇌ Glycine + L-Asparagine  (cytosol)
   Genes: EP46_07730 or EP46_08140 or EP46_00640 or EP46_08140

94. methionyl aminopeptidase (rxn12636_c0)
   H2O + H+ + met-L-ala-L ⇌ L-Alanine + L-Methionine  (cytosol)
   Genes: EP46_07730 or EP46_08140 or EP46_00640 or EP46_08140

95. methionyl aminopeptidase (rxn12644_c0)
   H2O + ala-L-Thr-L ⇌ L-Alanine + L-Threonine  (cytosol)
   Genes: EP46_07730 or EP46_08140 or EP46_00640 or EP46_08140

96. aminopeptidase (rxn12639_c0), EC 3.4.13.18
   H2O + Ala-Gln ⇌ L-Alanine + L-Glutamine  (cytosol)
   Genes: EP46_07730 or EP46_08140 or EP46_00640 or EP46_08140

97. methionyl aminopeptidase (rxn12640_c0)
   H2O + ala-L-glu-L ⇌ L-Glutamate + L-Alanine  (cytosol)
   Genes: EP46_07730 or EP46_08140 or EP46_00640 or EP46_08140

98. 10-Formyltetrahydrofolate:L-glutamate ligase (ADP-forming) (rxn01210_c0), EC 6.3.2.17, 6.3.2.12
   ATP + L-Glutamate + 10-Formyltetrahydrofolate → ADP + Phosphate + H+ + 10-Formyl-THF-L-glutamate  (cytosol)
   Genes: EP46_01510

99. 4-Hydroxy-L-glutamate:2-oxoglutarate aminotransferase (rxn02339_c0), EC 2.6.1.23
   2-Oxoglutarate + 4-Hydroxy-L-glutamate ⇌ L-Glutamate + 4-Hydroxy-2-oxoglutarate  (cytosol)
   Genes: EP46_07750 and EP46_01435 and EP46_09160 and EP46_04880

100. gamma-glutamyltranspeptidase family protein (rxn02792_c0), EC 2.3.2.2
   L-Glutamate + H+ + L-3-Cyanoalanine → H2O + CO2 + gamma-Glutamyl-3-aminopropiononitrile  (cytosol)
   Genes: EP46_10510

101. aminopeptidase (rxn12633_c0), EC 3.4.13.18
   H2O + ala-L-asp-L ⇌ L-Alanine + L-Aspartate  (cytosol)
   Genes: EP46_07730 or EP46_08140 or EP46_00640 or EP46_08140

102. aminopeptidase (rxn12642_c0), EC 3.4.13.18
   H2O + Ala-His ⇌ L-Alanine + L-Histidine  (cytosol)
   Genes: EP46_07730 or EP46_08140 or EP46_00640 or EP46_08140

103. anteisopentadecanoyl-CDPdiacylglycerol-serine O-phosphatidyltransferase (rxn10230_c0), EC 2.7.8.8
   L-Serine + CDP-1,2-dianteisopentadecanoylglycerol → CMP + 2 H+ + Dianteisopentadecanoylphosphatidylserine  (cytosol)
   Genes: EP46_00025

104. NAD kinase (dTTP) (rxn10060_c0), EC 2.7.1.23
   NAD + TTP ⇌ NADP + H+ + dTDP  (cytosol)
   Genes: EP46_00445

105. methionyl aminopeptidase (rxn12638_c0)
   H2O + gly-pro-L → Glycine + L-Proline  (cytosol)
   Genes: EP46_07730 or EP46_08140 or EP46_00640 or EP46_08140

106. FACOAL150(anteiso) (rxn05248_c0), EC 6.2.1.3
   ATP + CoA + fa4 → PPi + AMP + fa4coa  (cytosol)
   Genes: EP46_03970

107. 14-methyl-trans-pentadec-2-enoyl-ACP:NAD+ oxidoreductase (A-specific) (rxn05450_c0), EC 1.3.1.0
   NADH + H+ + 14-methyl-trans-pentadec-2-enoyl-ACP → NAD + 14-methyl-pentadecanoyl-ACP  (cytosol)
   Genes: EP46_04630

108. Acetyl-CoA:carbon-dioxide ligase (ADP-forming) (rxn06673_c0), EC 6.4.1.2
   Acetyl-CoA + Carboxybiotin-carboxyl-carrier protein → Malonyl-CoA + Holo-[carboxylase]  (cytosol)
   Genes: EP46_01505

109. 10-methyl-trans-undec-2-enoyl-ACP:NAD+ oxidoreductase (A-specific) (rxn05448_c0), EC 1.3.1.0
   NADH + H+ + 10-methyl-trans-undec-2-enoyl-ACP → NAD + 10-methyl-undecanoyl-ACP  (cytosol)
   Genes: EP46_04630

110. 10-methyl-undecanoyl-ACP:malonyl-[acyl-carrier-protein] C-acyltransferase (decarboxylating) (rxn05425_c0), EC 2.3.1.0
   Malonyl-acyl-carrierprotein- + 10-methyl-undecanoyl-ACP → CO2 + ACP + 12-methyl-3-oxo-tridecanoyl-ACP  (cytosol)
   Genes: EP46_07045 and EP46_07065

111. 6-methyl-trans-hept-2-enoyl-ACP:NAD+ oxidoreductase (A-specific) (rxn05446_c0), EC 1.3.1.0
   NADH + H+ + 6-methyl-trans-hept-2-enoyl-ACP → NAD + 6-methyl-heptanoyl-ACP  (cytosol)
   Genes: EP46_04630

112. 6-methyl-heptanoyl-ACP:malonyl-[acyl-carrier-protein] C-acyltransferase (decarboxylating) (rxn05417_c0), EC 2.3.1.0
   Malonyl-acyl-carrierprotein- + 6-methyl-heptanoyl-ACP → CO2 + ACP + 8-methyl-3-oxo-nonanoyl-ACP  (cytosol)
   Genes: EP46_07045 and EP46_07065

113. RNA transcription (rxn13784_c0)
   → RNA transcription  (cytosol)
   Genes: EP46_01425 and EP46_00510

114. aldehyde dehydrogenase (aminoacetaldehyde, NAD) (rxn05735_c0)
   H2O + NAD + Aminoacetaldehyde → NADH + Glycine + 2 H+  (cytosol)
   Genes: EP46_02745 and EP46_03065

115. aminopeptidase (rxn12643_c0), EC 3.4.13.18
   H2O + Ala-Leu → L-Alanine + L-Leucine  (cytosol)
   Genes: EP46_07730 or EP46_08140 or EP46_00640 or EP46_08140

116. FACOAL170(anteiso) (rxn05251_c0), EC 6.2.1.3
   ATP + CoA + fa12 → PPi + AMP + fa12coa  (cytosol)
   Genes: EP46_03970

117. Protein biosynthesis (rxn13782_c0)
   → Protein biosynthesis  (cytosol)
   Genes: EP46_09560 and EP46_07075 and EP46_02015 and EP46_00690 and EP46_09065 and EP46_07740 and EP46_03620 and EP46_06315 and EP46_05865 and EP46_03550 and EP46_06330 and EP46_09745 and EP46_01115 and EP46_09750 and EP46_07880 and EP46_06320 and EP46_06305 and EP46_06310

118. 3-Oxooctodecanoyl-ACP:malonyl-[acyl-carrier-protein] C-acyltransferase (decarboxylating) (rxn05460_c0), EC 2.3.1.0
   hexadecanoyl-acp + Malonyl-acyl-carrierprotein- → CO2 + ACP + 3-Oxooctodecanoyl-ACP  (cytosol)
   Genes: EP46_07045 and EP46_07065

119. rxn04132 (rxn04132_c0)
   H2O + 5-Hydroxyisourate → CO2 + H+ + (R)-Allantoin  (cytosol)

120. FACOAL140(ISO) (rxn05247_c0), EC 6.2.1.3
   ATP + CoA + fa1 → PPi + AMP + fa1coa  (cytosol)
   Genes: EP46_03970

121. isopentadecanoyl-CDPdiacylglycerol-serine O-phosphatidyltransferase (rxn10229_c0), EC 2.7.8.8
   L-Serine + CDP-1,2-diisopentadecanoylglycerol → CMP + 2 H+ + Diisopentadecanoylphosphatidylserine  (cytosol)
   Genes: EP46_00025

122. 4-methyl-trans-pent-2-enoyl-ACP:NAD+ oxidoreductase (A-specific) (rxn05445_c0), EC 1.3.1.0
   NADH + H+ + 4-methyl-trans-pent-2-enoyl-ACP → NAD + 4-methyl-pentanoyl-ACP  (cytosol)
   Genes: EP46_04630

123. 4-methyl-pentanoyl-ACP:malonyl-[acyl-carrier-protein] C-acyltransferase (decarboxylating) (rxn05413_c0), EC 2.3.1.0
   Malonyl-acyl-carrierprotein- + 4-methyl-pentanoyl-ACP → CO2 + ACP + 6-methyl-3-oxo-heptanoyl-ACP  (cytosol)
   Genes: EP46_07045 and EP46_07065

124. 12-methyl-trans-tridec-2-enoyl-ACP:NAD+ oxidoreductase (A-specific) (rxn05449_c0), EC 1.3.1.0
   NADH + H+ + 12-methyl-trans-tridec-2-enoyl-ACP → NAD + 12-methyl-tridecanoyl-ACP  (cytosol)
   Genes: EP46_04630

125. 12-methyl-tridecanoyl-ACP:malonyl-[acyl-carrier-protein] C-acyltransferase (decarboxylating) (rxn05429_c0), EC 2.3.1.0
   Malonyl-acyl-carrierprotein- + 12-methyl-tridecanoyl-ACP → CO2 + ACP + 14-methyl-3-oxo-pentadecanoyl-ACP  (cytosol)
   Genes: EP46_07045 and EP46_07065

126. FACOAL170(ISO) (rxn05252_c0), EC 6.2.1.3
   ATP + CoA + fa11 → PPi + AMP + fa11coa  (cytosol)
   Genes: EP46_03970

127. FACOAL150(ISO) (rxn05249_c0), EC 6.2.1.3
   ATP + CoA + fa3 → PPi + AMP + fa3coa  (cytosol)
   Genes: EP46_03970

128. 8-methyl-trans-non-2-enoyl-ACP:NAD+ oxidoreductase (A-specific) (rxn05447_c0), EC 1.3.1.0
   NADH + H+ + 8-methyl-trans-non-2-enoyl-ACP → NAD + 8-methyl-nonanoyl-ACP  (cytosol)
   Genes: EP46_04630

129. 8-methyl-nonanoyl-ACP:malonyl-[acyl-carrier-protein] C-acyltransferase (decarboxylating) (rxn05421_c0), EC 2.3.1.0
   Malonyl-acyl-carrierprotein- + 8-methyl-nonanoyl-ACP → CO2 + ACP + 10-methyl-3-oxo-undecanoyl-ACP  (cytosol)
   Genes: EP46_07045 and EP46_07065

130. rxn04133 (rxn04133_c0)
   H2O + 5-Hydroxyisourate → CO2 + H+ + Allantoin  (cytosol)

131. Cystathionine L-homocysteine-lyase (deaminating) (rxn00950_c0), EC 4.4.1.8
   H2O + Cystathionine → NH3 + Pyruvate + Homocysteine  (cytosol)
   Genes: EP46_03565

132. menaquinone biosynthesis protein-related (rxn04675_c0), EC 2.5.1.64, 4.1.1.71, 4.1.3.-
   CO2 + Pyruvate + SHCHC → H+ + 2-Oxoglutarate + Isochorismate  (cytosol)

133. trans-Octodec-2-enoyl-ACP:NAD+ oxidoreductase (A-specific) (rxn05464_c0), EC 1.3.1.0
   NADH + H+ + trans-Octodec-2-enoyl-ACP → NAD + Octodecanoyl-ACP  (cytosol)
   Genes: EP46_04630

134. sn-glycerol-3-phosphate:NADP+ 1-oxidoreductase (rxn00613_c0), EC 1.1.1.177
   NADPH + Glyceraldehyde3-phosphate + H+ → Glycerol-3-phosphate + NADP  (cytosol)

135. isopentadecanoyl-CDPdiacylglycerol:sn-glycerol-3-phosphate 3-phosphatidyltransferase (rxn10262_c0), EC 2.7.8.5
   Glycerol-3-phosphate + CDP-1,2-diisopentadecanoylglycerol ⇌ CMP + Diisopentadecanoylphosphatidylglycerophosphate  (cytosol)
   Genes: EP46_07445

136. isopentadecanoyl-Phosphatidylglycerophosphate phosphohydrolase (rxn10268_c0), EC 3.1.3.27
   H2O + Diisopentadecanoylphosphatidylglycerophosphate → Phosphate + H+ + Diisopentadecanoylphosphatidylglycerol  (cytosol)
   Genes: EP46_09970 or EP46_04390

137. anteisopentadecanoyl-CDPdiacylglycerol:sn-glycerol-3-phosphate 3-phosphatidyltransferase (rxn10263_c0), EC 2.7.8.5
   Glycerol-3-phosphate + CDP-1,2-dianteisopentadecanoylglycerol ⇌ CMP + Dianteisopentadecanoylphosphatidylglycerophosphate  (cytosol)
   Genes: EP46_07445

138. anteisopentadecanoyl-Phosphatidylglycerophosphate phosphohydrolase (rxn10269_c0), EC 3.1.3.27
   H2O + Dianteisopentadecanoylphosphatidylglycerophosphate → Phosphate + H+ + Dianteisopentadecanoylphosphatidylglycerol  (cytosol)
   Genes: EP46_09970 or EP46_04390

139. isohexadecanoyl-CDPdiacylglycerol:sn-glycerol-3-phosphate 3-phosphatidyltransferase (rxn10264_c0), EC 2.7.8.5
   Glycerol-3-phosphate + CDP-1,2-diisohexadecanoylglycerol ⇌ CMP + Diisohexadecanoylphosphatidylglycerophosphate  (cytosol)
   Genes: EP46_07445

140. isohexadecanoyl-Phosphatidylglycerophosphate phosphohydrolase (rxn10270_c0), EC 3.1.3.27
   H2O + Diisohexadecanoylphosphatidylglycerophosphate → Phosphate + H+ + Diisohexadecanoylphosphatidylglycerol  (cytosol)
   Genes: EP46_09970 or EP46_04390

141. isotetradecanoyl-CDPdiacylglycerol:sn-glycerol-3-phosphate 3-phosphatidyltransferase (rxn10261_c0), EC 2.7.8.5
   Glycerol-3-phosphate + CDP-1,2-diisotetradecanoylglycerol ⇌ CMP + Diisotetradecanoylphosphatidylglycerophosphate  (cytosol)
   Genes: EP46_07445

142. isotetradecanoyl-Phosphatidylglycerophosphate phosphohydrolase (rxn10267_c0), EC 3.1.3.27
   H2O + Diisotetradecanoylphosphatidylglycerophosphate → Phosphate + H+ + Diisotetradecanoylphosphatidylglycerol  (cytosol)
   Genes: EP46_09970 or EP46_04390

143. 2-octaprenylphenol hydroxylase (rxn12225_c0)
   2 2-Octaprenylphenol + O2 → 2 2-Octaprenyl-6-hydroxyphenol  (cytosol)

144. S-adenosylmethione:2-demthylmenaquinone methyltransferase (menaquinone 7) (rxn13661_c0)
   Menaquinone 7 + H+ + S-Adenosyl-homocysteine → S-Adenosyl-L-methionine + 2dmmq7  (cytosol)

145. 2-octaprenyl-6-methoxyphenol hydroxylase (rxn12224_c0)
   O2 + 2-Octaprenyl-6-methoxyphenol → 2-Octaprenyl-6-methoxy-1,4-benzoquinone + H2O  (cytosol)

146. stearoyl-cardiolipin synthase (rxn10336_c0)
   2 Phosphatidylglycerol dioctadecanoyl → Stearoylcardiolipin (B. subtilis) + Glycerol  (cytosol)

147. (S)-2-methylbutanoyl-CoA:oxygen 2,3-oxidoreductase (rxn02268_c0), EC 1.3.99.2
   2 Tiglyl-CoA + 2 H2O → O2 + 2 2-Methylbutyryl-CoA  (cytosol)

148. rxn12008 (rxn12008_c0), EC 2.5.1.-
   all-trans-Heptaprenyl diphosphate + Isopentenyldiphosphate → PPi + Farnesylfarnesylgeraniol + H+  (cytosol)

Genes: EP46_03970, EP46_04630, EP46_07060, EP46_09075, EP46_04370, EP46_07025, EP46_01715, EP46_09705, EP46_07045, EP46_07065, EP46_00025, EP46_09970, EP46_04390, EP46_01510, EP46_07445, EP46_07730, EP46_08140, EP46_00640, EP46_00445, EP46_01505, EP46_01425, EP46_00510, EP46_02745, EP46_03065, EP46_02305, EP46_09560, EP46_07075, EP46_02015, EP46_00690, EP46_09065, EP46_07740, EP46_03620, EP46_06315, EP46_05865, EP46_03550, EP46_06330, EP46_09745, EP46_01115, EP46_09750, EP46_07880, EP46_06320, EP46_06305, EP46_06310, EP46_07750, EP46_01435, EP46_09160, EP46_04880, EP46_10510, EP46_03565